One subsystem of AGORA2 Staphylococcus aureus M0663, a genome-scale metabolic model of Staphylococcus aureus M0663, version 2.01: 3 reactions and 3 genes.

reaction | equation | compartment | EC | gene rule | PMID
L-arabinitol:NADP oxidoreductase | L-arabinitol + NADP+ <-> L-arabinose + H+ + NADPH | cytosol | 1.1.1.21 | B459_RS16430 or B459_RS10970 | -
L-ribulose-5-phosphate 3-epimerase | L-Ribulose 5-phosphate <-> L-Xylulose 5-phosphate | cytosol | 5.1.3.22, 5.-.-.- | 1213723.3.1118_38.peg | -
UDPglucoseNAD+ oxidoreductase | H2O + 2 NAD+ + UDPglucose <-> 3 H+ + 2 NADH + UDP-D-glucuronate | cytosol | 1.1.1.22 | - | -

Subsystem: Pentose and glucuronate interconversions